AGORA 1.03 Prevotella intermedia ATCC 25611 = DSM 20706: Fatty acid oxidation
Organism: Prevotella intermedia ATCC 25611 = DSM 20706
3 reactions and 4 genes.

- Acetyl-CoA + ATP + Bicarbonate -> ADP + H+ + Malonyl-CoA + phosphate in the cytosol. Acetyl Coenzyme A Carboxylase (EC 6.4.1.2), encoded by g.207239.CDS.2.
- acyl carrier protein + Malonyl-CoA <-> CoA + Malonyl-[acyl-carrier protein] in the cytosol. Malonyl Coenzyme A-Acp Transacylase (EC 2.3.1.-, 2.3.1.0, 2.3.1.39), encoded by g.207239.CDS.821.
- acyl carrier protein + Acetyl-CoA <-> Acetyl-ACP + CoA in the cytosol. Acetyl Coenzyme A Acp Transacylase (EC 2.3.1.-, 2.3.1.179, 2.3.1.180), encoded by g.207239.CDS.89 and g.207239.CDS.1067.